Organism: Mus musculus
Category: Metabolite Pathway / Metabolic

Description:
A triglyceride (TG, triacylglycerol, TAG, or triacylglyceride) is an ester derived from glycerol and three fatty acids. Triglycerides are the main constituents of body fat in humans and other animals, as well as vegetable fat. They are also present in the blood to enable the bidirectional transference of adipose fat and blood glucose from the liver, and are a major component of human skin oils. (Wikipedia) De novo biosynthesis of triglycerides is also known as the phosphatidic acid pathway, and it is mainly associated with the liver and adipose tissue. All membrane-localized enzymes are coloured dark green in the image. First, dihydroxyacetone phosphate (or glycerone phosphate) from glycolysis is used by the cytosolic enzyme glycerol-3-phosphate dehydrogenase [NAD(+)] to synthesize sn-glycerol 3-phosphate. Second, the mitochondrial outer membrane enzyme glycerol-3-phosphate acyltransferase esterifies an acyl-group to the sn-1 position of sn-glycerol 3-phosphate to form 1-acyl-sn-glycerol 3-phosphate (lysophosphatidic acid or LPA). The next three steps are localized to the endoplasmic reticulum membrane. The enzyme 1-acyl-sn-glycerol-3-phosphate acyltransferase converts LPA into phosphatidic acid (1,2-diacyl-sn-glycerol 3-phosphate) by esterifying an acyl-group to the sn-2 position of the glycerol backbone. Next, magnesium-dependent phosphatidate phosphatase catalyzes the conversion of phosphatidic acid into diacylglycerol. Last, the enzyme diacylglycerol O-acyltransferase synthesizes triacylglycerol from diacylglycerol and a fatty acyl-CoA.

Proteins:
Glycerol-3-phosphate dehydrogenase [NAD(+)], cytoplasmic (Gpd1, P13707); Glycerol-3-phosphate dehydrogenase [NAD(+)], cytoplasmic (Gpd1, Q5DTS5); Glycerol-3-phosphate acyltransferase; 1-acyl-sn-glycerol-3-phosphate acyltransferase

Genes in the diagram:
Gpam, Agpat1, Lpin1, Dgat1

Metabolites:
cis-Vaccenoyl-CoA; Coenzyme A; DG(18:1(11Z)/22:1(13Z)/0:0); Dihydroxyacetone phosphate; Erucoyl-CoA; Glycerol 3-phosphate; Gondoyl-CoA; Hydrogen Ion; LysoPA(18:1(11Z)/0:0); NAD; NADH; PA(18:1(11Z)/22:1(13Z)); Phosphate; TG(18:1(11Z)/22:1(13Z)/20:1(11Z)); Water

Reactions among these elements:
1. Dihydroxyacetone phosphate + NADH => Glycerol 3-phosphate + NAD; catalyst: Glycerol-3-phosphate dehydrogenase [NAD(+)], cytoplasmic (Gpd1)
2. cis-Vaccenoyl-CoA + Glycerol 3-phosphate => Coenzyme A + LysoPA(18:1(11Z)/0:0); catalyst: Glycerol-3-phosphate acyltransferase (Gpam), glycerol-3-phosphate acyltransferase
3. LysoPA(18:1(11Z)/0:0) + Erucoyl-CoA => Coenzyme A + PA(18:1(11Z)/22:1(13Z)); catalyst: 1-Acyl-sn-glycerol-3-phosphate acyltransferase (Agpat2)
4. PA(18:1(11Z)/22:1(13Z)) + Water => DG(18:1(11Z)/22:1(13Z)/0:0) + Phosphate; catalyst: Phosphatidate phosphatase (Lpin1)
5. DG(18:1(11Z)/22:1(13Z)/0:0) + Gondoyl-CoA => TG(18:1(11Z)/22:1(13Z)/20:1(11Z)) + Coenzyme A; catalyst: Diacylglycerol O-acyltransferase

References:
PMID 3027100, PMID 3755721, PMID 3015943, PMID 1721057, PMID 16682971, PMID 16141072, PMID 9299423, PMID 14656967, PMID 15367102, PMID 11792863, PMID 11138012, PMID 9789033

Pathway: De Novo Triacylglycerol Biosynthesis TG(18:1(11Z)/22:1(13Z)/20:1(11Z)) (SMP0135672)